Pathway: Citrate cycle (TCA cycle) - Gordonia sp. JH63
KEGG pathway goj00020
Organism: Gordonia sp. JH63 (Prokaryotes > Bacteria > Actinomycetota > Gordonia)
Derived from the reference map by orthology, which does not show that the pathway is active here.
Class: Metabolism > Carbohydrate metabolism

The citrate cycle (TCA cycle, Krebs cycle) is an important aerobic pathway for the final steps of the oxidation of carbohydrates and fatty acids. The cycle starts with acetyl-CoA, the activated form of acetate, derived from glycolysis and pyruvate oxidation for carbohydrates and from beta oxidation of fatty acids. The two-carbon acetyl group in acetyl-CoA is transferred to the four-carbon compound of oxaloacetate to form the six-carbon compound of citrate. In a series of reactions two carbons in citrate are oxidized to CO2 and the reaction pathway supplies NADH for use in the oxidative phosphorylation and other metabolic processes. The pathway also supplies important precursor metabolites including 2-oxoglutarate. At the end of the cycle the remaining four-carbon part is transformed back to oxaloacetate. According to the genome sequence data, many organisms seem to lack genes for the full cycle, but contain genes for specific segments.

Citrate cycle (TCA cycle, Krebs cycle) (module M00009, complete in this genome):
(1) Acetyl-CoA + Oxaloacetate <=> Citrate. Citrate + CoA <=> Acetyl-CoA + H2O + Oxaloacetate (R00351, EC 2.3.3.1). Catalysed by citrate synthase: GR168_05960, GR168_06020.
(2) Citrate <=> Isocitrate. Citrate <=> cis-Aconitate + H2O (R01325, EC 4.2.1.3). Catalysed by aconitate hydratase A / 2-methylisocitrate dehydratase: acnA (GR168_11405), acnA (GR168_22675). Then: Isocitrate <=> cis-Aconitate + H2O (R01900, EC 4.2.1.3). Catalysed by aconitate hydratase A / 2-methylisocitrate dehydratase: acnA. Alternatively: Citrate <=> Isocitrate (R01324, EC 4.2.1.3). Catalysed by aconitate hydratase A / 2-methylisocitrate dehydratase: acnA.
(3) Isocitrate => 2-Oxoglutarate. Isocitrate + NADP+ <=> Oxalosuccinate + NADPH + H+ (R01899, EC 1.1.1.42). Catalysed by isocitrate dehydrogenase: GR168_19315. Then: Oxalosuccinate <=> 2-Oxoglutarate + CO2 (R00268, EC 1.1.1.42). Catalysed by isocitrate dehydrogenase: GR168_19315. Alternatively: Isocitrate + NADP+ <=> 2-Oxoglutarate + CO2 + NADPH + H+ (R00267, EC 1.1.1.42). Catalysed by isocitrate dehydrogenase: GR168_19315.
(4) 2-Oxoglutarate + Enzyme N6-(lipoyl)lysine => [Dihydrolipoyllysine-residue succinyltransferase] S-succinyldihydrolipoyllysine. 2-Oxoglutarate + Thiamin diphosphate <=> 3-Carboxy-1-hydroxypropyl-ThPP + CO2 (R00621, EC 1.2.4.2). Catalysed by multifunctional 2-oxoglutarate metabolism enzyme: GR168_08915. Then: 3-Carboxy-1-hydroxypropyl-ThPP + Enzyme N6-(lipoyl)lysine <=> [Dihydrolipoyllysine-residue succinyltransferase] S-succinyldihydrolipoyllysine + Thiamin diphosphate (R03316, EC 1.2.4.2). Catalysed by multifunctional 2-oxoglutarate metabolism enzyme: GR168_08915. Alternatively: 2-Oxoglutarate + Enzyme N6-(lipoyl)lysine <=> [Dihydrolipoyllysine-residue succinyltransferase] S-succinyldihydrolipoyllysine + CO2 (R01700, EC 1.2.4.2). Catalysed by multifunctional 2-oxoglutarate metabolism enzyme: GR168_08915.
(5) [Dihydrolipoyllysine-residue succinyltransferase] S-succinyldihydrolipoyllysine <=> Succinyl-CoA + Enzyme N6-(dihydrolipoyl)lysine. Succinyl-CoA + Enzyme N6-(dihydrolipoyl)lysine <=> CoA + [Dihydrolipoyllysine-residue succinyltransferase] S-succinyldihydrolipoyllysine (R02570, EC 2.3.1.61). Catalysed by multifunctional 2-oxoglutarate metabolism enzyme: GR168_08915.
(6) Enzyme N6-(dihydrolipoyl)lysine <=> Enzyme N6-(lipoyl)lysine. Enzyme N6-(dihydrolipoyl)lysine + NAD+ <=> Enzyme N6-(lipoyl)lysine + NADH + H+ (R07618, EC 1.8.1.4). Catalysed by dihydrolipoyl dehydrogenase: lpdA (GR168_03505), lpdA (GR168_21965).
(7) Succinyl-CoA <=> Succinate. ATP + Succinate + CoA <=> ADP + Orthophosphate + Succinyl-CoA (R00405, EC 6.2.1.5). Catalysed by succinyl-CoA synthetase alpha subunit: sucD (GR168_06355); succinyl-CoA synthetase beta subunit: sucC (GR168_06350).
(8) Succinate <=> Fumarate. Quinone + Succinate <=> Hydroquinone + Fumarate (R02164, EC 1.3.5.1). Catalysed by succinate dehydrogenase flavoprotein subunit: GR168_08210, GR168_13910; succinate dehydrogenase iron-sulfur subunit: sdhB (GR168_08205), GR168_13905; succinate dehydrogenase cytochrome b subunit: sdhC (GR168_08220); succinate dehydrogenase membrane anchor subunit: GR168_08215.
(9) Fumarate <=> (S)-Malate. (S)-Malate <=> Fumarate + H2O (R01082, EC 4.2.1.2). Catalysed by fumarate hydratase, class I: GR168_07785; fumarate hydratase, class II: GR168_07780.
(10) (S)-Malate => Oxaloacetate. (S)-Malate + NAD+ <=> Oxaloacetate + NADH + H+ (R00342, EC 1.1.1.37). Catalysed by malate dehydrogenase: GR168_13330. Alternatively: (S)-Malate + Quinone <=> Oxaloacetate + Hydroquinone (R00361, EC 1.1.5.4). Catalysed by malate dehydrogenase (quinone): mqo (GR168_10095).

Pyruvate oxidation, pyruvate => acetyl-CoA (module M00307, complete in this genome):
(1) Pyruvate + Thiamin diphosphate => 2-(alpha-Hydroxyethyl)thiamine diphosphate. Pyruvate + Thiamin diphosphate <=> 2-(alpha-Hydroxyethyl)thiamine diphosphate + CO2 (R00014, EC 1.2.4.1). Catalysed by pyruvate dehydrogenase E1 component: aceE (GR168_15025).
(2) 2-(alpha-Hydroxyethyl)thiamine diphosphate + Enzyme N6-(lipoyl)lysine <=> [Dihydrolipoyllysine-residue acetyltransferase] S-acetyldihydrolipoyllysine + Thiamin diphosphate (R03270, EC 1.2.4.1). Catalysed by pyruvate dehydrogenase E1 component: aceE.
(3) [Dihydrolipoyllysine-residue acetyltransferase] S-acetyldihydrolipoyllysine <=> Acetyl-CoA + Enzyme N6-(dihydrolipoyl)lysine. Acetyl-CoA + Enzyme N6-(dihydrolipoyl)lysine <=> CoA + [Dihydrolipoyllysine-residue acetyltransferase] S-acetyldihydrolipoyllysine (R02569, EC 2.3.1.12). Catalysed by pyruvate dehydrogenase E2 component (dihydrolipoyllysine-residue acetyltransferase): sucB (GR168_14770).
Alternative to steps 1-3: Pyruvate => Acetyl-CoA. Pyruvate + CoA + NAD+ <=> Acetyl-CoA + CO2 + NADH + H+ (R00209, EC 1.2.1.104). Catalysed by pyruvate dehydrogenase E1 component: aceE; dihydrolipoyl dehydrogenase: lpdA; pyruvate dehydrogenase E2 component (dihydrolipoyllysine-residue acetyltransferase): sucB.
(4) Enzyme N6-(dihydrolipoyl)lysine <=> Enzyme N6-(lipoyl)lysine. Reaction R07618 (lpdA), as in step 6 of module M00009.

Further reactions:
Oxaloacetate => Phosphoenolpyruvate. GTP + Oxaloacetate <=> GDP + Phosphoenolpyruvate + CO2 (R00431, EC 4.1.1.32). Catalysed by phosphoenolpyruvate carboxykinase (GTP): GR168_20945.
Oxaloacetate => Phosphoenolpyruvate. ITP + Oxaloacetate <=> IDP + Phosphoenolpyruvate + CO2 (R00726, EC 4.1.1.32). Catalysed by phosphoenolpyruvate carboxykinase (GTP): GR168_20945.
Pyruvate => Oxaloacetate. ATP + Pyruvate + HCO3- <=> ADP + Orthophosphate + Oxaloacetate (R00344, EC 6.4.1.1). Catalysed by pyruvate carboxylase: GR168_08405, GR168_21930.

Modules complete in this genome:
Citrate cycle, first carbon oxidation, oxaloacetate => 2-oxoglutarate (M00010)
Citrate cycle, second carbon oxidation, 2-oxoglutarate => oxaloacetate (M00011)
Gluconeogenesis, oxaloacetate => fructose-6P (M00003)
Citrate cycle (TCA cycle, Krebs cycle) (M00009)
Pyruvate oxidation, pyruvate => acetyl-CoA (M00307)
